KBase model GCF_000242635.2: Glyoxylate and dicarboxylate metabolism
Organism: Solitalea canadensis DSM 3403
7 reactions and 8 genes.
The model file names no subsystems; reactions are grouped by the subsystem or pathway that their identifiers have in BiGG, VMH, KEGG or MetaCyc, so a group may be only a fragment of its pathway.

1. isocitrate glyoxylate-lyase (succinate-forming) (rxn00336_c0), EC 4.1.3.1
   Isocitrate <=> Succinate + Glyoxalate  (cytosol)
   Genes: SOLCA_RS21750

2. aldehyde dehydrogenase (glyoxylate, NAD) (rxn05734_c0)
   H2O + NAD + Glyoxalate <=> NADH + 2 H+ + Oxalate  (cytosol)
   Genes: SOLCA_RS02635

3. 4-hydroxy-2-oxoglutarate glyoxylate-lyase (pyruvate-forming) (rxn00328_c0), EC 4.1.3.16, 4.1.3.42
   4-Hydroxy-2-oxoglutarate <=> Pyruvate + Glyoxalate  (cytosol)
   Genes: SOLCA_RS10365

4. hydrogen-peroxide:hydrogen-peroxide oxidoreductase (rxn00006_c0), EC 1.11.1.21, 1.11.1.6
   2 H2O2 => 2 H2O + O2  (cytosol)
   Genes: SOLCA_RS17850 and SOLCA_RS07420

5. 10-Formyltetrahydrofolate amidohydrolase (rxn00691_c0), EC 3.5.1.10
   H2O + 10-Formyltetrahydrofolate => Formate + H+ + Tetrahydrofolate  (cytosol)
   Genes: SOLCA_RS14545

6. Formate:NAD+ oxidoreductase (rxn00371_c0), EC 1.17.1.9, 1.2.1.2
   NAD + Formate => NADH + CO2  (cytosol)
   Genes: SOLCA_RS09785

7. L-Glutamate:ferredoxin oxidoreductase (transaminating) (rxn12822_c0), EC 1.4.7.1
   2 L-Glutamate + 2 Oxidizedferredoxin <=> 2-Oxoglutarate + L-Glutamine + 2 H+ + 2 Reducedferredoxin  (cytosol)
   Genes: SOLCA_RS11865

Genes: SOLCA_RS21750, SOLCA_RS02635, SOLCA_RS17850, SOLCA_RS07420, SOLCA_RS10365, SOLCA_RS14545, SOLCA_RS11865, SOLCA_RS09785